One subsystem of GCA_003697165.2 (dienerlab/2026_strain_course), a genome-scale metabolic model of an organism or community that the file does not name: 3 reactions and 3 genes.

1. Succinyl-CoA:oxalate CoA-transferase, EC 2.8.3.2
   H+ + Oxalate + Succinyl-CoA <-> Succinate + Oxalyl-CoA  (cytosol)
   Genes: CP033092_2_1421 or CP033092_2_1424

2. oxalyl-CoA carboxy-lyase (formyl-CoA-forming), EC 4.1.1.8
   H+ + Oxalyl-CoA -> CO2 + Formyl-CoA  (cytosol)
   Genes: CP033092_2_1422

3. formyl-CoA:oxalate CoA-transferase, EC 2.8.3.16
   Oxalate + Formyl-CoA <-> Formate + Oxalyl-CoA  (cytosol)
   Genes: CP033092_2_1421

Subsystem: oxalate degradation II